Reactions with no subsystem in Saccharomyces cerevisiae S288C
Subsystem of Results_151015_negative_control_0.25_iMM904_NADcorrected_1127_FTHFLm_g_m_n_c (tlawrence3/Tasmanian-Devil), a genome-scale metabolic model of Saccharomyces cerevisiae S288C. It holds 16 reactions and 22 genes.

- Acetyl_CoA + Bicarbonate <=> Malonyl_CoA in the cytosol. R_ACCOACr, encoded by ACC1.
- CMP <=> UMP in the cytosol. R_DCMPDA, encoded by DCD1.
- UMP => CMP in the cytosol. R_CTPS1, encoded by URA7 or URA8.
- 7 8 Dihydrofolate => 5 6 7 8 Tetrahydrofolate in the cytosol. R_DHFRi, encoded by DFR1.
- L Glutamate 5 semialdehyde <=> 1 Pyrroline 5 carboxylate in the cytosol. R_G5SADr, no gene assigned.
- 2_Oxoglutarate => L_Glutamate in the cytosol. R_GLUDyi, encoded by GDH1 or GDH3.
- Oxidized_glutathione => 2 Reduced_glutathione in the cytosol. R_GTHO, encoded by (GLR1 and GRX2) or (GLR1 and GRX1) or (GLR1 and GRX3) or (GLR1 and GRX4).
- L Aspartate 4 semialdehyde => L_Homoserine in the cytosol. R_HSDyi, encoded by HOM6.
- AMP + Nicotinate D ribonucleotide => Deamino_NAD in the cytosol. R_NNAT, encoded by NMA1 or NMA2.
- Carbamoyl_phosphate + Ornithine => L_Citrulline in the cytosol. R_OCBTi, encoded by ARG3.
- 1 5 Phosphoribosyl 5 5 phosphoribosylamino methylideneaminoimidazole 4 carboxamide => 5 5 phospho 1 deoxyribulos 1 ylamino methylideneamino 1 5 phosphoribosyl imidazole 4 carboxamide in the cytosol. R_PRMICIi, encoded by HIS6.
- Phosphoenolpyruvate + Shikimate 5 phosphate => 5 O 1 Carboxyvinyl 3 phosphoshikimate in the cytosol. R_PSCVTi, encoded by ARO1.
- 3_Dehydroshikimate => Shikimate in the cytosol. R_SHK3D, encoded by ARO1.
- Reduced_thioredoxin <=> Oxidized_thioredoxin in the peroxisome. Hydrogen peroxide reductase  thioredoxin   peroxisomal (EC 1.11.1.15, 1.11.1.16), encoded by (AHP1 and TRX1) or (AHP1 and TRX2).
- Thiamin_monophosphate <=> Thiamine_diphosphate in the cytosol. R_TMPKr, no gene assigned.
- Ureidoglycolate <=> CO2 + Glyoxylate in the cytosol. R_UGLYCHr, encoded by DAL3.